Exchange/demand reaction in Rudanella lutea DSM 19387
Subsystem of AGORA 1.03 Rudanella lutea DSM 19387, a genome-scale metabolic model of Rudanella lutea DSM 19387. It holds 102 reactions and 105 genes.

- ATP + H2O => ADP + H+ + phosphate in the cytosol. Demand for ATP, Cytosolic, encoded by g.29244.CDS.1568.
- => DNA replication in the cytosol. DNA replication, encoded by (g.29244.CDS.3218 or g.29244.CDS.3027) and g.29244.CDS.1242 and g.29244.CDS.4313 and unknown gene and (g.29244.CDS.935 or g.29244.CDS.4330) and g.29244.CDS.4186 and g.29244.CDS.2375 and g.29244.CDS.910 and g.29244.CDS.620 and unknown gene and g.29244.CDS.930 and g.29244.CDS.1392 and g.29244.CDS.944 and g.29244.CDS.3660 and g.29244.CDS.2696 and unknown gene and g.29244.CDS.827 and unknown gene and g.29244.CDS.3702 and g.29244.CDS.2802 and unknown genes.
- => Protein biosynthesis in the cytosol. Protein biosynthesis, encoded by g.29244.CDS.2815 and g.29244.CDS.678 and g.29244.CDS.2468 and g.29244.CDS.4156 and g.29244.CDS.2025 and g.29244.CDS.2169 and g.29244.CDS.743 and g.29244.CDS.2139 and g.29244.CDS.830 and g.29244.CDS.1514 and g.29244.CDS.2980 and g.29244.CDS.4840 and g.29244.CDS.3153 and g.29244.CDS.2981 and g.29244.CDS.2568 and g.29244.CDS.2669 and g.29244.CDS.3852 and g.29244.CDS.2688 and g.29244.CDS.2787 and g.29244.CDS.2793 and g.29244.CDS.2549 and g.29244.CDS.2717 and g.29244.CDS.2359 and unknown gene and g.29244.CDS.2726 and g.29244.CDS.494 and g.29244.CDS.2414 and g.29244.CDS.1190 and g.29244.CDS.2126 and g.29244.CDS.2879 and g.29244.CDS.2286 and g.29244.CDS.3448 and g.29244.CDS.2411 and g.29244.CDS.2597 and g.29244.CDS.3226 and g.29244.CDS.1398 and g.29244.CDS.2037 and g.29244.CDS.2906 and g.29244.CDS.2243 and (g.29244.CDS.3352 or g.29244.CDS.1300) and g.29244.CDS.2035 and g.29244.CDS.448 and g.29244.CDS.4034 and g.29244.CDS.3669 and g.29244.CDS.2712 and g.29244.CDS.807 and unknown gene and g.29244.CDS.2704 and g.29244.CDS.240 and g.29244.CDS.2632 and g.29244.CDS.84 and g.29244.CDS.1567 and unknown gene and g.29244.CDS.1679 and g.29244.CDS.2081 and g.29244.CDS.3644 and g.29244.CDS.2002 and g.29244.CDS.2013 and (g.29244.CDS.257 or g.29244.CDS.3281) and g.29244.CDS.1927 and g.29244.CDS.1228 and (g.29244.CDS.1978 or g.29244.CDS.478) and g.29244.CDS.3194 and g.29244.CDS.1188 and g.29244.CDS.3344 and g.29244.CDS.3604 and g.29244.CDS.2666 and g.29244.CDS.3951 and g.29244.CDS.4088 and g.29244.CDS.4686 and g.29244.CDS.2089 and g.29244.CDS.2843 and g.29244.CDS.2753 and g.29244.CDS.2157 and g.29244.CDS.2302 and g.29244.CDS.3444 and g.29244.CDS.3891.
- => RNA transcription in the cytosol. RNA transcription, encoded by unknown gene and g.29244.CDS.2567 and unknown gene and g.29244.CDS.3140 and g.29244.CDS.1810 and g.29244.CDS.3318 and g.29244.CDS.3158 and g.29244.CDS.688 and unknown gene and g.29244.CDS.4790 and unknown gene and g.29244.CDS.1197 and g.29244.CDS.3985.
Boundary reactions, cytosol, leaves the system: 5-deoxyribose; 5-Methylthio-D-ribose; 5-Deoxyadenosine; L-homocysteine.
Boundary reactions, cytosol, both ways: 4,5-dihydroxy-2,3-pentanedione; Produced biomass.
Boundary reactions, extracellular space, both ways: meso-2,6-Diaminoheptanedioate; 2-Hydroxyphenylacetate; 3-methyl-2-oxopentanoate; 4-Aminobenzoate; 4-hydroxybenzoate; Malonate; Tyr-194 of apo-glycogenin protein (primer for glycogen synthesis); acetate; Adenosine; L-alanine; L-argininium(1+); L-asparagine; L-aspartate(1-); calcium(2+); Cadmium; L-cysteinylglycine; Chloride; carbon dioxide; Co2+; Cu2+; L-cysteine; Cytidine; 2-deoxyadenosine; Deoxycytidine; Deoxyguanosine; Deoxyinosine; Deoxyuridine; etha; Fe2+; Fe3+; D-Galactonate; D-Galacturonate; glycolaldehyde; D-glucose; D-gluconate; D-glucuronate; L-glutamine; L-glutamate(1-); Glycerol; glycogen, structure 2 (glycogenin-1,6-{7[1,4-Glc], 4[1,4-Glc]}); glycogen, structure 4 (glycogenin-1,6-{2[1,4-Glc], [1,4-Glc]}); glycogen, structure 5 (glycogenin-2[1,4-Glc]); Reduced glutathione; Guanine; proton; Water; Hydrogen sulfide; Hg2+; Hypoxanthine; indole-3-acetate; Inosine; potassium; (R)-lactate; L-lysinium(1+); Maltose; L-methionine; magnesium; Mn2+; Nitrogen; Nitrous oxide; Sodium; Nicotinate; Ammonium; NMN; Nitric oxide; Nitrite; Nitrate; O2; Lead; L-phenylalanine; Protoheme; hydrogenphosphate; propionate; Diphosphate; L-proline; Pyridoxamine; Pyridoxal; Pyridoxine; L-Rhamnose; L-serine; Sulfite; sulfate; starch, structure 1 (1,6-{7[1,4-Glc], 4[1,4-Glc]}); starch, structure 2 (1,6-{2[1,4-Glc], [1,4-Glc]}); Succinate; Thiamin; L-threonine; Thymidine; thiosulfate(2-); Uridine; L-valine; Zinc.